Galactose metabolism in Salmonella enterica subsp enterica serovar Montevideo str 4441 H
Subsystem of AGORA2 Salmonella enterica subsp enterica serovar Montevideo str 4441 H, a genome-scale metabolic model of Salmonella enterica subsp enterica serovar Montevideo str 4441 H, version 2.01. It holds 12 reactions and 19 genes.

1. galactose-6-phosphate isomerase, EC 5.3.1.26
   6-Phospho-D-galactose <-> D-Tagatose 6-phosphate  (cytosol)
   Genes: SEEM41H_RS18760 or WP_000151696.1

2. Galactitol-1-phosphate dehydrogenase, EC 1.1.1.251
   Galactitol 1-phosphate + Nicotinamide adenine dinucleotide <-> proton + Nicotinamide adenine dinucleotide - reduced + D-Tagatose 6-phosphate  (cytosol)
   Genes: (WP_000844174.1 or SEEM41H_RS05655) or (WP_000844174.1 or SEEM41H_RS05655)

3. galactonate dehydratase, EC 4.2.1.6
   D-Galactonate -> 2-Dehydro-3-deoxy-D-galactonate + Water  (cytosol)
   Genes: SEEM41H_RS03470 or SEEM41H_RS03470

4. 2-dehydro-3-deoxygalactonokinase, EC 2.7.1.58
   2-Dehydro-3-deoxy-D-galactonate + ATP -> 2-Dehydro-3-deoxy-D-galactonate 6-phosphate + ADP + proton  (cytosol)
   Genes: SEEM41H_RS03480

5. 2-dehydro-3-deoxy-6-phosphogalactonate aldolase, EC 4.1.2.21
   2-Dehydro-3-deoxy-D-galactonate 6-phosphate <-> Glyceraldehyde 3-phosphate + Pyruvate  (cytosol)
   Genes: SEEM41H_RS03475 or SEEM41H_RS05925

6. Galactokinase, EC 2.7.1.6
   ATP + D-Galactose -> ADP + D-galactopyranose 1-phosphate + proton  (cytosol)
   Genes: SEEM41H_RS12680 or WP_001049366.1

7. Galactose-1-Phosphate Uridylyltransferase, EC 2.7.7.10, 2.7.7.64
   D-galactopyranose 1-phosphate + proton + UTP <-> Diphosphate + UDP-D-galactose(2-)  (cytosol)
   Genes: WP_000187471.1 or SEEM41H_RS12675

8. UDPglucose 4-Epimerase, EC 5.1.3.2
   UDPglucose <-> UDP-D-galactose(2-)  (cytosol)
   Genes: SEEM41H_RS12670 or WP_001265465.1

9. UDPglucose-Hexose-1-Phosphate Uridylyltransferase, EC 2.7.7.12
   D-galactopyranose 1-phosphate + UDPglucose <-> D-Glucose 1-phosphate + UDP-D-galactose(2-)  (cytosol)

10. UTP-Glucose-1-Phosphate Uridylyltransferase, EC 2.7.7.9
   D-Glucose 1-phosphate + proton + UTP <-> Diphosphate + UDPglucose  (cytosol)
   Genes: WP_000981469.1 or SEEM41H_RS12830 or WP_000729450.1 or SEEM41H_RS10670

11. galactitol-1-phosphate:NAD+ oxidoreductase
   Galactitol 1-phosphate + Nicotinamide adenine dinucleotide <-> L-Tagatose 6-phosphate + Nicotinamide adenine dinucleotide - reduced  (cytosol)
   Genes: SEEM41H_RS05655 or WP_000844174.1

12. 1,4-Lactone hydroxyacylhydrolase
   1,4-Lactone + Water <-> 4-Hydroxyacid + proton  (cytosol)
   Genes: WP_000560524.1

Genes: SEEM41H_RS03480, SEEM41H_RS03475, SEEM41H_RS05925, SEEM41H_RS18760, WP_000151696.1, SEEM41H_RS03470, SEEM41H_RS12680, WP_001049366.1, WP_000187471.1, SEEM41H_RS12675, WP_000981469.1, SEEM41H_RS12830, WP_000729450.1, SEEM41H_RS10670, WP_000844174.1, SEEM41H_RS05655, WP_000560524.1, SEEM41H_RS12670, WP_001265465.1